ecModel (SysBioChalmers/EnzymeConstrained_humanModels): Pentose and glucuronate interconversions
Organism: Homo sapiens
21 reactions and 11 genes.

1. (arm) (arm_HMR_8341)
   H+ + L-arabinose + NADPH → pmet_HMR_8341  (cytosol)
   Genes: AKR7A2 or AKR1B1 or AKR1A1

2. (No1) (HMR_8341No1)
   pmet_HMR_8341 [cytosol] + 1.5518e-06 prot_O43488 [extracellular] → L-arabitol [cytosol] + NADP+ [cytosol]
   Genes: AKR7A2

3. (No2) (HMR_8341No2)
   1.9425e-06 prot_P15121 [extracellular] + pmet_HMR_8341 [cytosol] → L-arabitol [cytosol] + NADP+ [cytosol]
   Genes: AKR1B1

4. (No3) (HMR_8341No3)
   4.2735e-05 prot_P14550 [extracellular] + pmet_HMR_8341 [cytosol] → L-arabitol [cytosol] + NADP+ [cytosol]
   Genes: AKR1A1

5. (No1) (HMR_8726No1)
   ATP [cytosol] + D-ribulose [cytosol] + 2.8345e-05 prot_Q9H477 [extracellular] → ADP [cytosol] + ribulose-5-phosphate [cytosol]
   Genes: RBKS

6. (No1) (HMR_8727No1)
   H2O [cytosol] + UDP-glucuronate [cytosol] + 5.0875e-08 prot_Q9Y673 [extracellular] → D-glucuronate 1-phosphate [cytosol] + UMP [cytosol]
   Genes: ALG5

7. (No1) (HMR_8729No1)
   H2O [cytosol] + UDP-glucuronate [cytosol] + 0.00016437 prot_Q8NBZ7 [extracellular] → glucuronate [cytosol] + UDP [cytosol]
   Genes: UXS1

8. (No1) (HMR_6537No1)
   glucuronate [cytosol] + H+ [cytosol] + NADPH [cytosol] + 4.2735e-05 prot_P14550 [extracellular] → L-gulonate [cytosol] + NADP+ [cytosol]
   Genes: AKR1A1

9. (reversible) (No1) (HMR_6537_REVNo1)
   L-gulonate [cytosol] + NADP+ [cytosol] + 2.0839e-07 prot_P14550 [extracellular] → glucuronate [cytosol] + H+ [cytosol] + NADPH [cytosol]
   Genes: AKR1A1

10. (No1) (HMR_4590No1)
   H+ [cytosol] + L-xylulose [cytosol] + NADPH [cytosol] + 0.00018519 prot_Q7Z4W1 [extracellular] → NADP+ [cytosol] + xylitol [cytosol]
   Genes: DCXR

11. (arm) (arm_HMR_4591)
   NAD+ + xylitol → pmet_HMR_4591  (cytosol)
   Genes: PECR or MECR

12. (No1) (HMR_4591No1)
   pmet_HMR_4591 [cytosol] + 8.7627e-05 prot_Q9BY49 [extracellular] → H+ [cytosol] + L-xylulose [cytosol] + NADH [cytosol]
   Genes: PECR

13. (No2) (HMR_4591No2)
   pmet_HMR_4591 [cytosol] + 7.8006e-07 prot_Q9BV79 [extracellular] → H+ [cytosol] + L-xylulose [cytosol] + NADH [cytosol]
   Genes: MECR

14. (reversible) (arm) (arm_HMR_4592_REV)
   NADP+ + xylitol → pmet_HMR_4592_REV  (cytosol)
   Genes: AKR1B1 or AKR1B10

15. (reversible) (No1) (HMR_4592_REVNo1)
   1.9425e-06 prot_P15121 [extracellular] + pmet_HMR_4592_REV [cytosol] → D-xylose [cytosol] + H+ [cytosol] + NADPH [cytosol]
   Genes: AKR1B1

16. (arm) (arm_HMR_4592)
   D-xylose + H+ + NADPH → pmet_HMR_4592  (cytosol)
   Genes: AKR1B1 or AKR1B10

17. (No1) (HMR_4592No1)
   0.0001634 prot_P15121 [extracellular] + pmet_HMR_4592 [cytosol] → NADP+ [cytosol] + xylitol [cytosol]
   Genes: AKR1B1

18. (No2) (HMR_4592No2)
   1.5518e-06 prot_O60218 [extracellular] + pmet_HMR_4592 [cytosol] → NADP+ [cytosol] + xylitol [cytosol]
   Genes: AKR1B10

19. (reversible) (No2) (HMR_4592_REVNo2)
   1.1067e-06 prot_O60218 [extracellular] + pmet_HMR_4592_REV [cytosol] → D-xylose [cytosol] + H+ [cytosol] + NADPH [cytosol]
   Genes: AKR1B10

20. (No1) (HMR_4595No1)
   ADP [cytosol] + D-xylulose-5-phosphate [cytosol] + 7.9365e-06 prot_O75191 [extracellular] → ATP [cytosol] + D-xylulose [cytosol]
   Genes: XYLB

21. (reversible) (No1) (HMR_4595_REVNo1)
   ATP [cytosol] + D-xylulose [cytosol] + 7.9365e-06 prot_O75191 [extracellular] → ADP [cytosol] + D-xylulose-5-phosphate [cytosol]
   Genes: XYLB

Genes: DCXR, PECR, MECR, AKR1B1, AKR1B10, XYLB, AKR7A2, AKR1A1, RBKS, ALG5, UXS1